Pathway: Penicillin and cephalosporin biosynthesis - Burkholderia pseudomallei MSHR346
KEGG pathway bpr00311
Organism: Burkholderia pseudomallei MSHR346 (Prokaryotes > Bacteria > Betaproteobacteria > Burkholderia)
The steps and any description are KEGG's general ones. This genome's genes are matched to them by orthology.
Class: Metabolism > Biosynthesis of other secondary metabolites

Reactions:
Isopenicillin N <=> Penicillin N (R04147, EC 5.1.1.17). Catalysed by isopenicillin-N epimerase: GBP346_B0466.
Penicillin => 6-Aminopenicillanate. Penicillin + H2O <=> Carboxylate + 6-Aminopenicillanate (R02170, EC 3.5.1.11). Catalysed by penicillin G amidase: GBP346_A0710, GBP346_A2054, GBP346_B2953.
Penicillin => Penicilloic acid. Penicillin + H2O <=> Penicilloic acid (R06363, EC 3.5.2.6). Catalysed by beta-lactamase class A: GBP346_B0634.
